One subsystem of Path2Models BMID000000141952, a genome-scale metabolic model of Haemophilus influenzae F3047: 1 reaction.
The model assigns no subsystems; reactions are grouped by the KEGG pathway of their KEGG reaction, so a group may be only a fragment of its pathway. Arrows are two-way because the pipeline did not curate directions.

reaction | equation | compartment | EC | gene rule | PMID
acetaldehyde:NAD+ oxidoreductase (CoA-acetylating) | H(+) + NADH(2-) + acetyl-CoA(4-) ⇌ CoA + acetaldehyde + NAD(+) | intracellular | 1.2.1.10 | - | -

Subsystem: Benzoate degradation